iHN637_CO2 (FrekMown/chemocobra): Cell Envelope Biosynthesis
Organism: an organism or community that the file does not name
85 reactions and 43 genes.
The model file names no subsystems; reactions are grouped by the subsystem or pathway that their identifiers have in BiGG, VMH, KEGG or MetaCyc, so a group may be only a fragment of its pathway.

- Acetoacetyl-ACP + H+ + NADPH <-> (3R)-3-Hydroxyacyl-[acyl-carrier protein] + NADP+ in the cytosol. 3-oxoacyl-[acyl-carrier-protein] reductase (n-C4:0) (EC 1.1.1.100), encoded by CLJU_RS17225 or CLJU_RS20765.
- (3R)-3-Hydroxyacyl-[acyl-carrier protein] -> But-2-enoyl-[acyl-carrier protein] + H2O in the cytosol. 3-hydroxyacyl-[acyl-carrier-protein] dehydratase (n-C4:0) (EC 4.2.1.58), encoded by CLJU_RS20750.
- But-2-enoyl-[acyl-carrier protein] + H+ + NADH -> Butyryl-ACP (n-C4:0ACP) + NAD+ in the cytosol. Enoyl-[acyl-carrier-protein] reductase (NADH) (n-C4:0) (EC 2.3.1.-), encoded by CLJU_RS20775.
- Butyryl-ACP (n-C4:0ACP) + H+ + Malonyl-[acyl-carrier protein] -> 3-Oxohexanoyl-[acyl-carrier protein] + Acyl carrier protein + CO2 in the cytosol. 3-oxoacyl-[acyl-carrier-protein] synthase (n-C6:0) (EC 2.3.1.86), encoded by CLJU_RS20760.
- 3-Oxohexanoyl-[acyl-carrier protein] + H+ + NADPH <-> (R)-3-Hydroxyhexanoyl-[acyl-carrier protein] + NADP+ in the cytosol. 3-oxoacyl-[acyl-carrier-protein] reductase (n-C6:0) (EC 1.1.1.100, 2.3.1.-, 2.3.1.85), encoded by CLJU_RS17225 or CLJU_RS20765.
- (R)-3-Hydroxyhexanoyl-[acyl-carrier protein] -> H2O + Trans-Hex-2-enoyl-[acyl-carrier protein] in the cytosol. 3-hydroxyacyl-[acyl-carrier-protein] dehydratase (n-C6:0) (EC 2.3.1.-, 2.3.1.85, 2.3.1.86), encoded by CLJU_RS20750.
- H+ + NADH + Trans-Hex-2-enoyl-[acyl-carrier protein] -> Hexanoyl-ACP (n-C6:0ACP) + NAD+ in the cytosol. Enoyl-[acyl-carrier-protein] reductase (NADH) (n-C6:0) (EC 2.3.1.-), encoded by CLJU_RS20775.
- H+ + Hexanoyl-ACP (n-C6:0ACP) + Malonyl-[acyl-carrier protein] -> 3-Oxooctanoyl-[acyl-carrier protein] + Acyl carrier protein + CO2 in the cytosol. 3-oxoacyl-[acyl-carrier-protein] synthase (n-C8:0) (EC 2.3.1.86), encoded by CLJU_RS20760.
- 3-Oxooctanoyl-[acyl-carrier protein] + H+ + NADPH <-> (R)-3-Hydroxyoctanoyl-[acyl-carrier protein] + NADP+ in the cytosol. 3-oxoacyl-[acyl-carrier-protein] reductase (n-C8:0) (EC 1.1.1.100, 2.3.1.-, 2.3.1.85), encoded by CLJU_RS17225 or CLJU_RS20765.
- (R)-3-Hydroxyoctanoyl-[acyl-carrier protein] -> H2O + Trans-Oct-2-enoyl-[acyl-carrier protein] in the cytosol. 3-hydroxyacyl-[acyl-carrier-protein] dehydratase (n-C8:0) (EC 2.3.1.-, 2.3.1.85, 2.3.1.86), encoded by CLJU_RS20750.
- H+ + NADH + Trans-Oct-2-enoyl-[acyl-carrier protein] -> NAD+ + Octanoyl-ACP (n-C8:0ACP) in the cytosol. Enoyl-[acyl-carrier-protein] reductase (NADH) (n-C8:0) (EC 2.3.1.-), encoded by CLJU_RS20775.
- H+ + Malonyl-[acyl-carrier protein] + Octanoyl-ACP (n-C8:0ACP) -> 3-Oxodecanoyl-[acyl-carrier protein] + Acyl carrier protein + CO2 in the cytosol. 3-oxoacyl-[acyl-carrier-protein] synthase (n-C10:0) (EC 2.3.1.86), encoded by CLJU_RS20760.
- 3-Oxodecanoyl-[acyl-carrier protein] + H+ + NADPH <-> (R)-3-Hydroxydecanoyl-[acyl-carrier protein] + NADP+ in the cytosol. 3-oxoacyl-[acyl-carrier-protein] reductase (n-C10:0) (EC 1.1.1.100, 2.3.1.-, 2.3.1.85), encoded by CLJU_RS17225 or CLJU_RS20765.
- (R)-3-Hydroxydecanoyl-[acyl-carrier protein] -> H2O + Trans-Dec-2-enoyl-[acyl-carrier protein] in the cytosol. 3-hydroxyacyl-[acyl-carrier-protein] dehydratase (n-C10:0) (EC 2.3.1.-, 2.3.1.85, 2.3.1.86), encoded by CLJU_RS20750.
- H+ + NADH + Trans-Dec-2-enoyl-[acyl-carrier protein] -> Decanoyl-ACP (n-C10:0ACP) + NAD+ in the cytosol. Enoyl-[acyl-carrier-protein] reductase (NADH) (n-C10:0) (EC 2.3.1.-), encoded by CLJU_RS20775.
- Decanoyl-ACP (n-C10:0ACP) + H+ + Malonyl-[acyl-carrier protein] -> 3-Oxododecanoyl-[acyl-carrier protein] + Acyl carrier protein + CO2 in the cytosol. 3-oxoacyl-[acyl-carrier-protein] synthase (n-C12:0) (EC 2.3.1.86), encoded by CLJU_RS20760.
- 3-Oxododecanoyl-[acyl-carrier protein] + H+ + NADPH <-> (R)-3-Hydroxydodecanoyl-[acyl-carrier protein] + NADP+ in the cytosol. 3-oxoacyl-[acyl-carrier-protein] reductase (n-C12:0) (EC 1.1.1.100, 2.3.1.-, 2.3.1.85), encoded by CLJU_RS17225 or CLJU_RS20765.
- (R)-3-Hydroxydodecanoyl-[acyl-carrier protein] -> H2O + Trans-Dodec-2-enoyl-[acyl-carrier protein] in the cytosol. 3-hydroxyacyl-[acyl-carrier-protein] dehydratase (n-C12:0) (EC 2.3.1.-, 2.3.1.85, 2.3.1.86), encoded by CLJU_RS20750.
- H+ + NADH + Trans-Dodec-2-enoyl-[acyl-carrier protein] -> Dodecanoyl-ACP (n-C12:0ACP) + NAD+ in the cytosol. Enoyl-[acyl-carrier-protein] reductase (NADH) (n-C12:0) (EC 2.3.1.-), encoded by CLJU_RS20775.
- Dodecanoyl-ACP (n-C12:0ACP) + H+ + Malonyl-[acyl-carrier protein] -> 3-Oxotetradecanoyl-[acyl-carrier protein] + Acyl carrier protein + CO2 in the cytosol. 3-oxoacyl-[acyl-carrier-protein] synthase (n-C14:0) (EC 2.3.1.86), encoded by CLJU_RS20760.
- 3-Oxotetradecanoyl-[acyl-carrier protein] + H+ + NADPH <-> (R)-3-Hydroxytetradecanoyl-[acyl-carrier protein] + NADP+ in the cytosol. 3-oxoacyl-[acyl-carrier-protein] reductase (n-C14:0) (EC 1.1.1.100, 2.3.1.-, 2.3.1.85), encoded by CLJU_RS17225 or CLJU_RS20765.
- (R)-3-Hydroxytetradecanoyl-[acyl-carrier protein] -> H2O + Trans-Tetradec-2-enoyl-[acyl-carrier protein] in the cytosol. 3-hydroxyacyl-[acyl-carrier-protein] dehydratase (n-C14:0) (EC 2.3.1.-, 2.3.1.85, 2.3.1.86), encoded by CLJU_RS20750.
- H+ + NADH + Trans-Tetradec-2-enoyl-[acyl-carrier protein] -> Myristoyl-ACP (n-C14:0ACP) + NAD+ in the cytosol. Enoyl-[acyl-carrier-protein] reductase (NADH) (n-C14:0) (EC 2.3.1.-), encoded by CLJU_RS20775.
- H+ + Malonyl-[acyl-carrier protein] + Myristoyl-ACP (n-C14:0ACP) -> 3-Oxohexadecanoyl-[acyl-carrier protein] + Acyl carrier protein + CO2 in the cytosol. 3-oxoacyl-[acyl-carrier-protein] synthase (n-C16:0) (EC 2.3.1.86), encoded by CLJU_RS20760.
- 3-Oxohexadecanoyl-[acyl-carrier protein] + H+ + NADPH <-> R-3-hydroxypalmitoyl-[acyl-carrier protein] + NADP+ in the cytosol. 3-oxoacyl-[acyl-carrier-protein] reductase (n-C16:0) (EC 1.1.1.100, 2.3.1.-, 2.3.1.85), encoded by CLJU_RS20765 or CLJU_RS17225.
- R-3-hydroxypalmitoyl-[acyl-carrier protein] -> H2O + Trans-Hexadec-2-enoyl-[acyl-carrier protein] in the cytosol. 3-hydroxyacyl-[acyl-carrier-protein] dehydratase (n-C16:0) (EC 2.3.1.-, 2.3.1.85, 2.3.1.86), encoded by CLJU_RS20750.
- H+ + NADH + Trans-Hexadec-2-enoyl-[acyl-carrier protein] -> NAD+ + Palmitoyl-ACP (n-C16:0ACP) in the cytosol. Enoyl-[acyl-carrier-protein] reductase (NADH) (n-C16:0) (EC 1.3.1.9), encoded by CLJU_RS20775.
- H+ + Malonyl-[acyl-carrier protein] + Palmitoyl-ACP (n-C16:0ACP) -> 3-Oxooctadecanoyl-[acyl-carrier protein] + Acyl carrier protein + CO2 in the cytosol. 3-oxoacyl-[acyl-carrier-protein] synthase (n-C18:0) (EC 2.3.1.41), encoded by CLJU_RS20760.
- 3-Oxooctadecanoyl-[acyl-carrier protein] + H+ + NADPH <-> (R)-3-Hydroxyoctadecanoyl-[acyl-carrier protein] + NADP+ in the cytosol. 3-oxoacyl-[acyl-carrier-protein] reductase (n-C18:0) (EC 1.1.1.100), encoded by CLJU_RS20765 or CLJU_RS17225.
- (R)-3-Hydroxyoctadecanoyl-[acyl-carrier protein] -> H2O + Trans-octadec-2-enoyl-[acyl-carrier protein] in the cytosol. 3-hydroxyacyl-[acyl-carrier-protein] dehydratase (n-C18:0) (EC 2.3.1.-, 4.2.1.-, 4.2.1.61), encoded by CLJU_RS20750.
- H+ + NADH + Trans-octadec-2-enoyl-[acyl-carrier protein] -> NAD+ + Octadecanoyl-ACP (n-C18:0ACP) in the cytosol. Enoyl-[acyl-carrier-protein] reductase (NADH) (n-C18:0) (EC 1.3.1.9), encoded by CLJU_RS20775.
- Trans-Dec-2-enoyl-[acyl-carrier protein] <-> Cis-dec-3-enoyl-[acyl-carrier protein] (n-C10:1) in the cytosol. Trans-2-decenoyl-ACP isomerase, no gene assigned.
- Cis-dec-3-enoyl-[acyl-carrier protein] (n-C10:1) + H+ + Malonyl-[acyl-carrier protein] -> 3-oxo-cis-dodec-5-enoyl-[acyl-carrier protein] + Acyl carrier protein + CO2 in the cytosol. 3-oxoacyl-[acyl-carrier-protein] synthase (n-C12:1) (EC 2.3.1.41), encoded by CLJU_RS20760.
- 3-oxo-cis-dodec-5-enoyl-[acyl-carrier protein] + H+ + NADPH -> (R)-3-hydroxy-cis-dodec-5-enoyl-[acyl-carrier protein] + NADP+ in the cytosol. 3-oxoacyl-[acyl-carrier-protein] reductase (n-C12:1) (EC 1.1.1.100), encoded by CLJU_RS17225 or CLJU_RS20765.
- (R)-3-hydroxy-cis-dodec-5-enoyl-[acyl-carrier protein] -> H2O + Trans-3-cis-5-dodecenoyl-[acyl-carrier protein] in the cytosol. 3-hydroxyacyl-[acyl-carrier-protein] dehydratase (n-C12:1) (EC 4.2.1.61), encoded by CLJU_RS20750.
- H+ + NADH + Trans-3-cis-5-dodecenoyl-[acyl-carrier protein] -> Cis-dodec-5-enoyl-[acyl-carrier protein] (n-C12:1) + NAD+ in the cytosol. Enoyl-[acyl-carrier-protein] reductase (NADH) (n-C12:1) (EC 1.3.1.9), encoded by CLJU_RS20775.
- Cis-dodec-5-enoyl-[acyl-carrier protein] (n-C12:1) + H+ + Malonyl-[acyl-carrier protein] -> 3-oxo-cis-myristol-7-eoyl-[acyl-carrier protein] + Acyl carrier protein + CO2 in the cytosol. 3-oxoacyl-[acyl-carrier-protein] synthase (n-C14:1) (EC 2.3.1.41), encoded by CLJU_RS20760.
- 3-oxo-cis-myristol-7-eoyl-[acyl-carrier protein] + H+ + NADPH -> (R)-3-hydroxy-cis-myristol-7-eoyl-[acyl-carrier protein] + NADP+ in the cytosol. 3-oxoacyl-[acyl-carrier-protein] reductase (n-C14:1) (EC 1.1.1.100), encoded by CLJU_RS17225 or CLJU_RS20765.
- (R)-3-hydroxy-cis-myristol-7-eoyl-[acyl-carrier protein] -> H2O + Trans-3-cis-7-myristoleoyl-[acyl-carrier protein] in the cytosol. 3-hydroxyacyl-[acyl-carrier-protein] dehydratase (n-C14:1) (EC 4.2.1.61), encoded by CLJU_RS20750.
- H+ + NADH + Trans-3-cis-7-myristoleoyl-[acyl-carrier protein] -> NAD+ + Cis-tetradec-7-enoyl-[acyl-carrier protein] (n-C14:1) in the cytosol. Enoyl-[acyl-carrier-protein] reductase (NADH) (n-C14:1) (EC 1.3.1.9), encoded by CLJU_RS20775.
- H+ + Malonyl-[acyl-carrier protein] + Cis-tetradec-7-enoyl-[acyl-carrier protein] (n-C14:1) -> 3-oxo-cis-palm-9-eoyl-[acyl-carrier protein] + Acyl carrier protein + CO2 in the cytosol. 3-oxoacyl-[acyl-carrier-protein] synthase (n-C16:1) (EC 2.3.1.41), encoded by CLJU_RS20760.
- 3-oxo-cis-palm-9-eoyl-[acyl-carrier protein] + H+ + NADPH -> (R)-3-hydroxy-cis-palm-9-eoyl-[acyl-carrier protein] + NADP+ in the cytosol. 3-oxoacyl-[acyl-carrier-protein] reductase (n-C16:1) (EC 1.1.1.100), encoded by CLJU_RS20765 or CLJU_RS17225.
- (R)-3-hydroxy-cis-palm-9-eoyl-[acyl-carrier protein] -> H2O + Trans-3-cis-9-palmitoleoyl-[acyl-carrier protein] in the cytosol. 3-hydroxyacyl-[acyl-carrier-protein] dehydratase (n-C16:1) (EC 4.2.1.61), encoded by CLJU_RS20750.
- H+ + NADH + Trans-3-cis-9-palmitoleoyl-[acyl-carrier protein] -> Cis-hexadec-9-enoyl-[acyl-carrier protein] (n-C16:1) + NAD+ in the cytosol. Enoyl-[acyl-carrier-protein] reductase (NADH) (n-C16:1) (EC 1.3.1.9), encoded by CLJU_RS20775.
- H+ + Cis-hexadec-9-enoyl-[acyl-carrier protein] (n-C16:1) + Malonyl-[acyl-carrier protein] -> 3-oxo-cis-vacc-11-enoyl-[acyl-carrier protein] + Acyl carrier protein + CO2 in the cytosol. 3-oxoacyl-[acyl-carrier-protein] synthase (n-C18:1) (EC 2.3.1.179), encoded by CLJU_RS20760.
- 3-oxo-cis-vacc-11-enoyl-[acyl-carrier protein] + H+ + NADPH -> (R)-3-hydroxy-cis-vacc-11-enoyl-[acyl-carrier protein] + NADP+ in the cytosol. 3-oxoacyl-[acyl-carrier-protein] reductase (n-C18:1) (EC 1.1.1.100), encoded by CLJU_RS20765 or CLJU_RS17225.
- (R)-3-hydroxy-cis-vacc-11-enoyl-[acyl-carrier protein] -> H2O + Trans-3-cis-11-vacceoyl-[acyl-carrier protein] in the cytosol. 3-hydroxyacyl-[acyl-carrier-protein] dehydratase (n-C18:1) (EC 4.2.1.61), encoded by CLJU_RS20750.
- H+ + NADH + Trans-3-cis-11-vacceoyl-[acyl-carrier protein] -> NAD+ + Cis-octadec-11-enoyl-[acyl-carrier protein] (n-C18:1) in the cytosol. Enoyl-[acyl-carrier-protein] reductase (NADH) (n-C18:1) (EC 1.3.1.9), encoded by CLJU_RS20775.
- 2 D-Alanine + ATP <-> ADP + D-Alanyl-D-alanine + H+ + Phosphate in the cytosol. D-alanine-D-alanine ligase (reversible) (EC 6.3.2.4), encoded by CLJU_RS15825.
- D-Alanyl-D-alanine + ATP + UDP-N-acetylmuramoyl-L-alanyl-D-gamma-glutamyl-meso-2,6-diaminopimelate -> ADP + H+ + Phosphate + UDP-N-acetylmuramoyl-L-alanyl-D-glutamyl-meso-2,6-diaminopimeloyl-D-alanyl-D-alanine in the cytosol. UDP-N-acetylmuramoyl-L-alanyl-D-glutamyl-meso-2,6-diaminopimeloyl-D-alanyl-D-alanine synthetase (EC 6.3.2.10), encoded by CLJU_RS05195.
- Undecaprenyl phosphate + UDP-N-acetylmuramoyl-L-alanyl-D-glutamyl-meso-2,6-diaminopimeloyl-D-alanyl-D-alanine -> Undecaprenyl-diphospho-N-acetylmuramoyl-L-alanyl-D-glutamyl-meso-2,6-diaminopimeloyl-D-alanyl-D-alanine + UMP in the cytosol. Phospho-N-acetylmuramoyl-pentapeptide-transferase (meso-2,6-diaminopimelate) (EC 2.7.8.13), encoded by CLJU_RS05200.
- UDP-N-acetyl-D-glucosamine + Undecaprenyl-diphospho-N-acetylmuramoyl-L-alanyl-D-glutamyl-meso-2,6-diaminopimeloyl-D-alanyl-D-alanine -> H+ + Undecaprenyl-diphospho-N-acetylmuramoyl-(N-acetylglucosamine)-L-ala-D-glu-meso-2,6-diaminopimeloyl-D-ala-D-ala + UDP in the cytosol. UDP-N-acetylglucosamine-N-acetylmuramyl-(pentapeptide)pyrophosphoryl-undecaprenol N-acetylglucosamine transferase (EC 2.4.1.227), encoded by CLJU_RS01055 or CLJU_RS04600.
- Undecaprenyl-diphospho-N-acetylmuramoyl-(N-acetylglucosamine)-L-ala-D-glu-meso-2,6-diaminopimeloyl-D-ala-D-ala [cytosol] <-> Undecaprenyl-diphospho-N-acetylmuramoyl-(N-acetylglucosamine)-L-ala-D-glu-meso-2,6-diaminopimeloyl-D-ala-D-ala [extracellular space]. PBP substrate translocator, encoded by CLJU_RS05215.
- Two linked disacharide pentapeptide murein units (uncrosslinked, middle of chain) + Undecaprenyl-diphospho-N-acetylmuramoyl-(N-acetylglucosamine)-L-ala-D-glu-meso-2,6-diaminopimeloyl-D-ala-D-ala -> H+ + Three linked disacharide pentapeptide murein units (uncrosslinked, middle of chain) + Undecaprenyl diphosphate in the extracellular space. Murein polymerizing transglycosylase 2 (three linked units), encoded by CLJU_RS16730.
- Three linked disacharide pentapeptide murein units (uncrosslinked, middle of chain) -> 2 D-Alanine + Three disacharide linked murein units (pentapeptide crosslinked tetrapeptide (A2pm->D-ala) tetrapeptide corsslinked tetrapeptide (A2pm->D-ala)) (middle of chain) in the extracellular space. Murein crosslinking transpeptidase 1A:(A2pm->D-ala) (periplasm), encoded by CLJU_RS03570 or CLJU_RS16730.
- H2O + Three disacharide linked murein units (pentapeptide crosslinked tetrapeptide (A2pm->D-ala) tetrapeptide corsslinked tetrapeptide (A2pm->D-ala)) (middle of chain) -> D-Alanine + Three disacharide linked murein units (tetrapeptide crosslinked tetrapeptide (A2pm->D-ala) & tetrapeptide corsslinked tetrapeptide (A2pm->D-ala)) (middle of chain) in the extracellular space. Murein D,D-carboxypeptidase (murein5px4px4p) (periplasm) (EC 3.4.16.4), encoded by CLJU_RS05525 or CLJU_RS07045.
- H2O + Undecaprenyl diphosphate -> H+ + Phosphate + Undecaprenyl phosphate in the extracellular space. Undecaprenyl-diphosphatase (periplasm), encoded by CLJU_RS07805 or CLJU_RS03055.
- Undecaprenyl phosphate [extracellular space] -> Undecaprenyl phosphate [cytosol]. Undecaprenyl phosphate transport (external to cytoplasm), no gene assigned.
- 2 Undecaprenyl-diphospho-N-acetylmuramoyl-(N-acetylglucosamine)-L-ala-D-glu-meso-2,6-diaminopimeloyl-D-ala-D-ala -> 2 H+ + Two linked disacharide pentapeptide murein units (uncrosslinked, middle of chain) + 2 Undecaprenyl diphosphate in the extracellular space. Murein polymerizing transglycosylase, encoded by CLJU_RS16730.
- Two linked disacharide pentapeptide murein units (uncrosslinked, middle of chain) -> D-Alanine + Two disacharide linked murein units, pentapeptide crosslinked tetrapeptide (A2pm->D-ala) (middle of chain) in the extracellular space. Murein crosslinking transpeptidase 1A:(A2pm->D-ala) (periplasm), encoded by CLJU_RS03570 or CLJU_RS16730.
- H2O + Two disacharide linked murein units, pentapeptide crosslinked tetrapeptide (A2pm->D-ala) (middle of chain) -> D-Alanine + Two disacharide linked murein units, tetrapeptide corsslinked tetrapeptide (A2pm->D-ala) (middle of chain) in the extracellular space. Murein D,D-carboxypeptidase (murein5px4p) (periplasm) (EC 3.4.16.4), encoded by CLJU_RS05525 or CLJU_RS07045.
- Two linked disacharide pentapeptide murein units (uncrosslinked, middle of chain) -> D-Alanyl-D-alanine + Two disacharide linked murein units, pentapeptide corsslinked tripeptide (A2pm->A2pm) (middle of chain) in the extracellular space. Murein crosslinking transpeptidase 1B:(A2pm->A2pm) (periplasm), encoded by CLJU_RS16730.
- H2O + Two linked disacharide pentapeptide murein units (uncrosslinked, middle of chain) -> D-Alanine + Two linked disacharide pentapeptide and tetrapeptide murein units (uncrosslinked, middle of chain) in the extracellular space. Murein D,D-carboxypeptidase (murein5p5p) (periplasm) (EC 3.4.16.4), encoded by CLJU_RS05525 or CLJU_RS07045.
- H2O + Two linked disacharide pentapeptide and tetrapeptide murein units (uncrosslinked, middle of chain) -> D-Alanine + Two linked disacharide tetrapeptide murein units (uncrosslinked, middle of chain) in the extracellular space. Murein D,D-carboxypeptidase (murein5p4p) (periplasm) (EC 3.4.16.4), encoded by CLJU_RS05525 or CLJU_RS07045.
- Acetyl-CoA + D-Glucosamine 1-phosphate -> N-Acetyl-D-glucosamine 1-phosphate + CoA + H+ in the cytosol. Glucosamine-1-phosphate N-acetyltransferase (EC 2.3.1.157, 2.3.1.4), encoded by glmU.
- N-Acetyl-D-glucosamine 1-phosphate + H+ + UTP -> Diphosphate + UDP-N-acetyl-D-glucosamine in the cytosol. UDP-N-acetylglucosamine diphosphorylase (EC 2.7.7.23), encoded by glmU.
- UDP-N-acetyl-D-glucosamine <-> UDP-N-acetyl-D-mannosamine in the cytosol. UDP-N-acetylglucosamine 2-epimerase (EC 5.1.3.14), encoded by CLJU_RS01150 or CLJU_RS16795.
- Phosphoenolpyruvate + UDP-N-acetyl-D-glucosamine -> Phosphate + UDP-N-acetyl-3-O-(1-carboxyvinyl)-D-glucosamine in the cytosol. UDP-N-acetylglucosamine 1-carboxyvinyltransferase (EC 2.5.1.7), encoded by CLJU_RS01205 or CLJU_RS20680.
- H+ + NADPH + UDP-N-acetyl-3-O-(1-carboxyvinyl)-D-glucosamine -> NADP+ + UDP-N-acetylmuramate in the cytosol. UDP-N-acetylenolpyruvoylglucosamine reductase (EC 1.3.1.98), encoded by murB.
- L-Alanine + ATP + UDP-N-acetylmuramate -> ADP + H+ + Phosphate + UDP-N-acetylmuramoyl-L-alanine in the cytosol. UDP-N-acetylmuramoyl-L-alanine synthetase (EC 6.3.2.8), encoded by CLJU_RS20600.
- ATP + D-Glutamate + UDP-N-acetylmuramoyl-L-alanine -> ADP + H+ + Phosphate + UDP-N-acetylmuramoyl-L-alanyl-D-glutamate in the cytosol. UDP-N-acetylmuramoyl-L-alanyl-D-glutamate synthetase (EC 6.3.2.9), encoded by murD.
- Meso-2,6-Diaminoheptanedioate + ATP + UDP-N-acetylmuramoyl-L-alanyl-D-glutamate -> ADP + H+ + Phosphate + UDP-N-acetylmuramoyl-L-alanyl-D-gamma-glutamyl-meso-2,6-diaminopimelate in the cytosol. UDP-N-acetylmuramoyl-L-alanyl-D-glutamyl-meso-2,6-diaminopimelate synthetase (EC 6.3.2.13), encoded by CLJU_RS05190.
- DTTP + D-Glucose 1-phosphate + H+ -> DTDPglucose + Diphosphate in the cytosol. Glucose-1-phosphate thymidylyltransferase (EC 2.7.7.24), encoded by CLJU_RS02620 or CLJU_RS02735.
- DTDPglucose -> DTDP-4-dehydro-6-deoxy-D-glucose + H2O in the cytosol. DTDPglucose 4,6-dehydratase (EC 4.2.1.46), encoded by CLJU_RS02730 or CLJU_RS02615.
- DTDP-4-dehydro-6-deoxy-D-glucose -> DTDP-4-dehydro-6-deoxy-L-mannose in the cytosol. DTDP-4-dehydrorhamnose 3,5-epimerase (EC 5.1.3.13), encoded by CLJU_RS02630 or CLJU_RS02745.
- DTDP-4-dehydro-6-deoxy-L-mannose + H+ + NADPH -> DTDP-L-rhamnose + NADP+ in the cytosol. DTDP-4-dehydrorhamnose reductase (EC 1.1.1.133), encoded by CLJU_RS02625 or CLJU_RS02740.
- D-Glucose 1-phosphate + H+ + UTP <-> Diphosphate + UDPglucose in the cytosol. UTP-glucose-1-phosphate uridylyltransferase (irreversible) (EC 2.7.7.64, 2.7.7.9), encoded by CLJU_RS16855 or CLJU_RS02205.
- H2O + 2 NAD+ + UDPglucose -> 3 H+ + 2 NADH + UDP-D-glucuronate in the cytosol. UDPglucose 6-dehydrogenase (EC 1.1.1.22), encoded by CLJU_RS16810.
- D-Fructose 6-phosphate + L-Glutamine -> D-Glucosamine 6-phosphate + L-Glutamate in the cytosol. Glutamine-fructose-6-phosphate transaminase (EC 2.6.1.16), encoded by CLJU_RS19905.
- D-Glucosamine 1-phosphate <-> D-Glucosamine 6-phosphate in the cytosol. Phosphoglucosamine mutase (EC 5.4.2.10), encoded by CLJU_RS19915.
- D-Glutamate <-> L-Glutamate in the cytosol. Glutamate racemase (EC 5.1.1.3), encoded by CLJU_RS20665.
- GDP + H+ + D-Mannose 1-phosphate -> GDP-D-mannose + Phosphate in the cytosol. Mannose-1-phosphate guanylyltransferase (GDP) (EC 2.7.7.22), encoded by cpsB or cpsB or CLJU_RS00940.
- H2O + Two linked disacharide pentapeptide and tripeptide murein units (uncrosslinked, middle of chain) -> D-Alanine + Two linked disacharide tetrapeptide and tripeptide murein units (uncrosslinked, middle of chain) in the extracellular space. Murein D,D-carboxypeptidase (murein5p3p) (periplasm) (EC 3.4.16.4), encoded by CLJU_RS05525 or CLJU_RS07045.
- H2O + Undecaprenyl diphosphate -> H+ + Phosphate + Undecaprenyl phosphate in the cytosol. Undecaprenyl-diphosphatase, encoded by CLJU_RS07805 or CLJU_RS03055.
- UDPgalactose -> UDP-D-galacto-1,4-furanose in the cytosol. UDPgalactopyranose mutase (EC 5.4.99.9), encoded by CLJU_RS16525.